Arginine and proline metabolism in Prevotella sp. P4-51 & PA-67 & P5-64 & P5-108 & CAG:474 (metagenomic species pangenome msp_0136)
Subsystem of Gut microbiome atlas model msp_0136, a genome-scale metabolic model of Prevotella sp. P4-51 & PA-67 & P5-64 & P5-108 & CAG:474 (metagenomic species pangenome msp_0136). It holds 18 reactions.
The model file names no subsystems; reactions are grouped by the subsystem or pathway that their identifiers have in BiGG, VMH, KEGG or MetaCyc, so a group may be only a fragment of its pathway.

- H2O + L-Arginine -> NH3 + Citrulline in the cytosol. L-Arginine iminohydrolase (EC 3.5.3.6), no gene assigned.
- L-Arginine + H+ -> CO2 + Agmatine in the cytosol. L-Arginine carboxy-lyase (EC 4.1.1.19), no gene assigned.
- H2O + Agmatine -> Urea + Putrescine in the cytosol. Agmatine amidinohydrolase (EC 3.5.3.11), no gene assigned.
- Acetyl-CoA + Putrescine -> CoA + H+ + N-Acetylputrescine in the cytosol. Acetyl-CoA:alkane-alpha,omega-diamine N-acetyltransferase (EC 2.3.1.57), no gene assigned.
- 2-Oxoglutarate + Putrescine <-> L-Glutamate + 4-Aminobutanal in the cytosol. putrescine:2-oxoglutarate aminotransferase (EC 2.6.1.29, 2.6.1.82), no gene assigned.
- ATP + L-Glutamate + H+ <-> ADP + L-Glutamyl 5-phosphate in the cytosol. ATP:L-glutamate 5-phosphotransferase (EC 2.7.2.11), no gene assigned.
- NADP + Phosphate + L-Glutamate5-semialdehyde <-> NADPH + L-Glutamyl 5-phosphate in the cytosol. L-Glutamate-5-semialdehyde:NADP+ 5-oxidoreductase (phosphorylationg) (EC 1.2.1.41), no gene assigned.
- 2-Oxoglutarate + N-Acetylornithine <-> L-Glutamate + 2-Acetamido-5-oxopentanoate in the cytosol. N2-Acetyl-L-ornithine:2-oxoglutarate aminotransferase (EC 2.6.1.11), no gene assigned.
- NADP + Phosphate + 2-Acetamido-5-oxopentanoate <-> NADPH + n-acetylglutamyl-phosphate in the cytosol. N-Acetyl-L-glutamate-5-semialdehyde:NADP+ 5-oxidoreductase (EC 1.2.1.38), no gene assigned.
- ATP + H+ + N-Acetyl-L-glutamate <-> ADP + n-acetylglutamyl-phosphate in the cytosol. ATP:N-acetyl-L-glutamate 5-phosphotransferase (EC 2.7.2.8), no gene assigned.
- H2O + Agmatine -> NH3 + N-Carbamoylputrescine in the cytosol. Agmatine iminohydrolase (EC 3.5.3.12), no gene assigned.
- H2O + 2 H+ + N-Carbamoylputrescine -> CO2 + NH3 + Putrescine in the cytosol. N-Carbamoylputrescine amidohydrolase (EC 3.5.1.53), no gene assigned.
- H2O + N-Acetylornithine -> Acetate + Ornithine in the cytosol. N2-Acetyl-L-ornithine amidohydrolase (EC 3.5.1.14, 3.5.1.16), no gene assigned.
- Ornithine -> NH3 + H+ + L-Proline in the cytosol. L-Ornithine ammonia-lyase(cyclizing) (EC 4.3.1.12), no gene assigned.
- Ornithine + Carbamoylphosphate -> Phosphate + 2 H+ + Citrulline in the cytosol. Carbamoyl-phosphate:L-ornithine carbamoyltransferase (EC 2.1.3.3), no gene assigned.
- ATP + L-Histidine + GABA -> PPi + AMP + Homocarnosine in the cytosol. L-Histidine:4-aminobutanoate ligase (AMP-forming) (EC 6.3.2.11), no gene assigned.
- H2O + H+ + Creatinine -> NH3 + N-Methylhydantoin in the cytosol. Creatinine iminohydrolase (EC 3.5.4.21), no gene assigned.
- Carbamoylphosphate + N2-Succinyl-L-ornithine <-> Phosphate + N-Succinyl-L-citrulline in the cytosol. carbamoyl-phosphate:N2-succinyl-L-ornithine carbamoyltransferase (EC 2.1.3.11), no gene assigned.